SRR9206208.asm1 (Gibbons-Lab/2021_microbiome_course_data): Carbohydrates and related molecules
Organism: an organism or community that the file does not name
11 reactions and 9 genes.
The model file names no subsystems; reactions are grouped by the subsystem or pathway that their identifiers have in BiGG, VMH, KEGG or MetaCyc, so a group may be only a fragment of its pathway.

1. Aldehyde dehydrogenase  aminoacetaldehyde  NAD (ALDD31_1)
   Aminoacetaldehyde C2H5NO + H2O + NAD+ -> Glycine + 2 H+ + NADH  (cytosol)

2. Arabinose reductase (ARABRr), EC 1.1.1.2, 1.1.1.21
   L-Arabinose + H+ + NADPH <-> L Arabinitol + NADP+  (cytosol)
   Genes: k141_88_105

3. Galactarate dehydratase (GALCTD_1), EC 4.2.1.42
   D Galactarate -> 5 Dehydro 4 deoxy D glucarate + H2O  (cytosol)
   Genes: k141_36_273

4. 5 dehydro 4 deoxyglucarate dehydratase (D4DGCD)
   5 Dehydro 4 deoxy D glucarate + H+ -> 2 5 Dioxopentanoate + CO2 + H2O  (cytosol)

5. Glyoxalate carboligase (GLXCBL), EC 4.1.1.47
   2 Glyoxylate + H+ -> 2 Hydroxy 3 oxopropanoate + CO2  (cytosol)
   Genes: k141_52_49

6. 2 hydroxy 3 oxopropionate reductase  NAD (HOXPRx), EC 1.1.1.60
   (R)-Glycerate + NAD+ <-> 2 Hydroxy 3 oxopropanoate + H+ + NADH  (cytosol)

7. Gluconokinase (GNKr), EC 2.7.1.12
   ATP + D Gluconate <-> 6-Phospho-D-gluconate + ADP + H+  (cytosol)
   Genes: k141_61_196

8. Inositol catabolic reactions  lumped (INSCR)
   2-Inosose + ATP -> ADP + Dihydroxyacetone phosphate + 2 H+ + Malonate semialdehyde  (cytosol)
   Genes: k141_36_77 and k141_37_12 and k141_52_49

9. Alpha N arabinofuranosidase (LAAF)
   Alpha L Arabinan + 3 H2O -> 3 L-Arabinose  (extracellular space)
   Genes: k141_76_68

10. B phosphoglucomutase (PGMT_B), EC 5.4.2.6
   Beta D glucose 6 phosphate <-> Beta D Glucose 1 phosphate  (cytosol)
   Genes: k141_64_39

11. Succinate dehydrogenase (SUCD5_BS)
   FADH2 [cytosol] + 2 H+ [extracellular space] + Menaquinone 7 [cytosol] -> FAD [cytosol] + 2 H+ [cytosol] + Menaquinol 7 [cytosol]
   Genes: k141_19_105